One subsystem of AGORA2 Edwardsiella tarda NBRC 105688, a genome-scale metabolic model of Edwardsiella tarda NBRC 105688, version 2.01: 26 reactions and 25 genes.

- (R)-2,3-Dihydroxy-3-methylpentanoate + NADP+ <=> (R)-3-Hydroxy-3-methyl-2-oxopentanoate + H+ + NADPH in the cytosol. (R)-2,3-Dihydroxy-3-methylpentanoate:NADP+ oxidoreductase (EC 1.1.1.86), encoded by (WP_005290133.1 or ET1_RS14490) or (ET1_RS14490 or WP_005290133.1). MetaNetX MNXR83171.
- (S)-2-Aceto-2-hydroxybutanoate <=> (R)-3-Hydroxy-3-methyl-2-oxopentanoate in the cytosol. (S)-2-Aceto-2-hydroxybutanoate isomerase (EC 1.1.1.86, 5.4.99.3), encoded by (WP_005290133.1 or ET1_RS14490) or (WP_005290133.1 or ET1_RS14490). MetaNetX MNXR76597.
- L-2-aminoadipate(1-) + 3 ATP + L-cysteine + H2O + L-valine <=> 3 AMP + delta(L-2-Aminoadipyl)-L-cysteinyl-D-valine + 3 H+ + 3 Diphosphate in the cytosol. L-2-aminohexanedioate:L-cysteine:L-valine ligase (AMP-forming, valine-inverting), encoded by gshB.
- L-leucine <=> (3R)-beta-Leucine in the cytosol. (2S)-alpha-Leucine 2,3-aminomutase, encoded by ET1_RS05925 or menF.
- (R)-2,3-Dihydroxy-3-methylbutanoate => 3-methyl-2-oxobutanoate + H2O in the cytosol. dihydroxy-acid dehydratase (2,3-dihydroxy-3-methylbutanoate) (EC 4.2.1.9), encoded by ET1_RS14475 or WP_005297104.1. MetaNetX MNXR68691.
- 3-Carboxy-3-hydroxy-4-methylpentanoate + CoA + H+ <=> 3-methyl-2-oxobutanoate + Acetyl-CoA + H2O in the cytosol. 3-methyl-2-oxobutanoate synthase (EC 2.3.3.13, 4.1.3.12), encoded by ET1_RS06760 or WP_005282597.1. MetaNetX MNXR3135.
- 2-Oxoglutarate + L-valine <=> 3-methyl-2-oxobutanoate + L-glutamate in the cytosol. Valine Transaminase (EC 2.6.1.42, 2.6.1.6), encoded by ET1_RS14470. KEGG R01214; MetaNetX MNXR96230.
- Pyruvate + L-valine <=> 3-methyl-2-oxobutanoate + L-alanine in the cytosol. Valine-pyruvate aminotransferase, reversible (EC 2.6.1.66), encoded by ET1_RS09740. MetaNetX MNXR5342.
- 2-Oxoglutarate + L-isoleucine <=> 3-methyl-2-oxopentanoate + L-glutamate in the cytosol. Isoleucine Transaminase (EC 2.6.1.42), encoded by ET1_RS14470. Rhea 24804; KEGG R02199; MetaNetX MNXR96228.
- 3-methyl-2-oxopentanoate + CoA + NAD+ => 2-methylbutanoyl-CoA(4-) + CO2 + NADH in the cytosol. 2-oxoisovalerate dehydrogenase (acylating; 3-methyl-2-oxopentanoate) (EC 1.2.1.25), no gene assigned. MetaNetX MNXR79602.
- 2-Oxoglutarate + L-leucine <=> 4-methyl-2-oxopentanoate + L-glutamate in the cytosol. Leucine Transaminase (EC 2.6.1.42, 2.6.1.6, 2.6.1.67), encoded by ET1_RS14470. Rhea 18324; KEGG R01090; MetaNetX MNXR96229.
- 4-methyl-2-oxopentanoate + CoA + NAD+ <=> CO2 + Isovaleryl-CoA + NADH in the cytosol. 2-oxoisovalerate dehydrogenase (acylating; 4-methyl-2-oxopentaoate) (EC 1.2.1.25), no gene assigned. MetaNetX MNXR3955.
- (R)-2,3-Dihydroxy-3-methylpentanoate => 3-methyl-2-oxopentanoate + H2O in the cytosol. Dihydroxy-acid dehydratase (2,3-dihydroxy-3-methylpentanoate) (EC 4.2.1.9), encoded by WP_005297104.1 or ET1_RS14475. MetaNetX MNXR79704.
- D-erythro-3-Methylmalate + NAD+ => 2-Oxobutanoate + CO2 + NADH in the cytosol. (2R,3S)-3-methylmalate:NAD+ oxidoreductase, encoded by leuB or ET1_RS06755.
- 2-Oxobutanoate + Hydroxy ethyl Thiamin diphosphate <=> (S)-2-Aceto-2-hydroxybutanoate + Thiamine diphosphate in the cytosol. (S)-2-Aceto-2-hydroxybutanoate pyruvate-lyase (carboxylating) (EC 2.2.1.6), encoded by (WP_005282602.1 or ET1_RS14465 or ET1_RS06780) and (ET1_RS06775 or ET1_RS14460). MetaNetX MNXR79679.
- H+ + Pyruvate + Thiamine diphosphate => CO2 + Hydroxy ethyl Thiamin diphosphate in the cytosol. pyruvatethiamin diphosphate acetaldehydetransferase (EC 2.2.1.6), encoded by ET1_RS11065 or ((WP_005282602.1 or ET1_RS14465 or ET1_RS06780) and (ET1_RS14460 or ET1_RS06775)) or ET1_RS06945 or ET1_RS11065. MetaNetX MNXR73600.
- (S)-2-Acetolactate + Thiamine diphosphate <=> Hydroxy ethyl Thiamin diphosphate + Pyruvate in the cytosol. 2-Acetolactate pyruvate-lyase (carboxylating) (EC 2.2.1.6), encoded by (ET1_RS14465 or WP_005282602.1 or ET1_RS06780) and (ET1_RS14460 or ET1_RS06775). MetaNetX MNXR70454.
- S-Acetyldihydrolipoamide + Thiamine diphosphate => Hydroxy ethyl Thiamin diphosphate + lipoamide in the cytosol. Lipoamide synthase (EC 1.2.4.1), encoded by ET1_RS06945. MetaNetX MNXR79609.
- 3-Carboxy-2-hydroxy-4-methylpentanoate + NAD+ <=> 3-Carboxy-4-methyl-2-oxopentanoate + H+ + NADH in the cytosol. 3-isopropylmalate dehydrogenase (EC 1.1.1.85), encoded by (leuB or ET1_RS06755) or (ET1_RS06755 or leuB). MetaNetX MNXR3132.
- 3-Carboxy-4-methyl-2-oxopentanoate + H+ => 4-methyl-2-oxopentanoate + CO2 in the cytosol. 2-Oxo-4-methyl-3-carboxypentanoate decarboxylation (EC 1.1.1.85), encoded by ET1_RS06755 or leuB. MetaNetX MNXR3962.
- 3-Carboxy-2-hydroxy-4-methylpentanoate <=> 2-Isopropylmaleate + H2O in the cytosol. 3-isopropylmalate dehydratase (EC 4.2.1.33), encoded by (leuD or ET1_RS06745) or (ET1_RS06750 or leuC) or ((ET1_RS06745 or leuD) and (leuC or ET1_RS06750)). MetaNetX MNXR3134.
- 2-Isopropylmaleate + H2O <=> 3-Carboxy-3-hydroxy-4-methylpentanoate in the cytosol. 2-isopropylmalate hydratase (EC 4.2.1.33), encoded by (leuD or ET1_RS06745) or (ET1_RS06750 or leuC) or ((ET1_RS06745 or leuD) and (leuC or ET1_RS06750)). MetaNetX MNXR3133.
- (R)-2,3-Dihydroxy-3-methylbutanoate + NADP+ <=> (S)-2-Acetolactate + H+ + NADPH in the cytosol. ketol-acid reductoisomerase (2,3-dihydroxy-3-methylbutanoate) (EC 1.1.1.86), encoded by (ET1_RS14490 or WP_005290133.1) or (WP_005290133.1 or ET1_RS14490). MetaNetX MNXR69294.
- (S)-2-Acetolactate <=> 2-Oxo-3-hydroxyisovalerate in the cytosol. (S)-2-Acetolactate isomerase (EC 5.4.99.3, 1.1.1.86), encoded by WP_005290133.1 or ET1_RS14490. MetaNetX MNXR74397.
- (R)-2,3-Dihydroxy-3-methylbutanoate + NADP+ <=> 2-Oxo-3-hydroxyisovalerate + H+ + NADPH in the cytosol. ketol-acid reductoisomerase (2,3-dihydroxy-3-methylbutanoate) (EC 1.1.1.86), encoded by (ET1_RS14490 or WP_005290133.1) or (ET1_RS14490 or WP_005290133.1). MetaNetX MNXR74267.
- 2-methylacetoacetyl-CoA(4-) + CoA => Acetyl-CoA + Propanoyl-CoA in the cytosol. 2-Methylacetyl-CoA thiolase (EC 2.3.1.16), encoded by ET1_RS03515. MetaNetX MNXR342.

Genes: WP_005290133.1, ET1_RS14490, ET1_RS06760, WP_005282597.1, WP_005282602.1, ET1_RS14465, ET1_RS06780, ET1_RS06775, ET1_RS14460, ET1_RS11065, ET1_RS06945, gshB, ET1_RS05925, menF, ET1_RS14475, WP_005297104.1, ET1_RS14470, leuB, ET1_RS06755, leuD, ET1_RS06745, ET1_RS06750, leuC, ET1_RS03515, ET1_RS09740

Subsystem: Valine, leucine, and isoleucine metabolism